One subsystem of 1308.1128 (emmamglass/ProbioticsAndWomensHealth), a genome-scale metabolic model of Streptococcus thermophilus: 14 reactions and 10 genes.
The model file names no subsystems; reactions are grouped by the subsystem or pathway that their identifiers have in BiGG, VMH, KEGG or MetaCyc, so a group may be only a fragment of its pathway.
The model names genes by KEGG entries, such as rum:CK1_06990. These are probably homologs, not this organism's own genes.

1. 5-Formyltetrahydrofolate Cyclo-Ligase, EC 6.3.3.2
   5-Formyltetrahydrofolate + ATP → ADP + Phosphate + 5-10-Methenyltetrahydrofolate  (cytosol)
   Genes: rum:CK1_06990 or stc:str1837

2. N2-Formyl-N1-(5-phospho-D-ribosyl)glycinamide formyltransferase, EC 2.1.2.2
   Tetrahydrofolate + N-Formyl-GAR + 2 H+ ⇌ 5-10-Methenyltetrahydrofolate + GAR + H2O  (cytosol)
   Genes: stc:str0034

3. Methenyltetrahydrofolate Cyclohydrolase, EC 3.5.4.9
   H+ + 10-Formyltetrahydrofolate ⇌ H2O + 5-10-Methenyltetrahydrofolate  (cytosol)
   Genes: stl:stu0611

4. Methylenetetrahydrofolate Dehydrogenase (Nadp+), EC 1.5.1.5
   NADPH + 5-10-Methenyltetrahydrofolate ⇌ NADP + 5-10-Methylenetetrahydrofolate  (cytosol)
   Genes: stl:stu0611

5. 5-Methyltetrahydrofolate:Nad+ Oxidoreductase, EC 1.5.1.20
   NADH + H+ + 5-10-Methylenetetrahydrofolate ⇌ 5-Methyltetrahydrofolate + NAD  (cytosol)
   Genes: sths:AVT04_01075

6. 5,10-methylenetetrahydrofolate reductase (FADH)-(NADP), EC 1.5.1.20
   NADPH + H+ + 5-10-Methylenetetrahydrofolate ⇌ NADP + 5-Methyltetrahydrofolate  (cytosol)
   Genes: sths:AVT04_01075

7. 10-Formyltetrahydrofolate:L-methionyl-tRNA N-formyltransferase, EC 2.1.2.9
   L-Methionyl-tRNA + 10-Formyltetrahydrofolate ⇌ N-Formylmethionyl-tRNA + H+ + Tetrahydrofolate  (cytosol)
   Genes: thep:DYI95_004580 or eat:EAT1b_2867 or stc:str1428

8. Formate--Tetrahydrofolate Ligase, EC 6.3.4.3
   ATP + Formate + Tetrahydrofolate ⇌ ADP + Phosphate + 10-Formyltetrahydrofolate  (cytosol)
   Genes: stl:stu0791

9. 5,6,7,8-Tetrahydrofolate:Nadp+ Oxidoreductase, EC 1.5.1.3
   Folate + 2 NADPH + 2 H+ ⇌ 2 NADP + Tetrahydrofolate  (cytosol)
   Genes: stl:stu0579

10. 5,6,7,8-tetrahydrofolate:NADP+ oxidoreductase, EC 1.5.1.3
   NADP + Tetrahydrofolate ⇌ NADPH + H+ + Dihydrofolate  (cytosol)
   Genes: stl:stu0579

11. Dihydrofolate:NAD+ oxidoreductase, EC 1.5.1.3
   NAD + Dihydrofolate ⇌ NADH + H+ + Folate  (cytosol)
   Genes: stl:stu0579

12. 5,6,7,8-Tetrahydrofolate:NAD+ oxidoreductase, EC 1.5.1.3
   2 NAD + Tetrahydrofolate ⇌ 2 NADH + 2 H+ + Folate  (cytosol)
   Genes: stl:stu0579

13. Dihydrofolate:NADP+ oxidoreductase, EC 1.5.1.3
   NADP + Dihydrofolate ⇌ NADPH + H+ + Folate  (cytosol)
   Genes: stl:stu0579

14. 5,6,7,8-Tetrahydrofolate:NAD+ oxidoreductase, EC 1.5.1.3
   NADH + H+ + Dihydrofolate ⇌ NAD + Tetrahydrofolate  (cytosol)
   Genes: stl:stu0579

Genes: stc:str0034, thep:DYI95_004580, eat:EAT1b_2867, stc:str1428, sths:AVT04_01075, stl:stu0791, rum:CK1_06990, stc:str1837, stl:stu0611, stl:stu0579

Subsystem: One carbon pool by folate